Phenylalanine, tyrosine and tryptophan biosynthesis in [Clostridium] sp. CAG:571 (metagenomic species pangenome msp_0964)
Subsystem of Gut microbiome atlas model msp_0964, a genome-scale metabolic model of [Clostridium] sp. CAG:571 (metagenomic species pangenome msp_0964). It holds 7 reactions.
The model file names no subsystems; reactions are grouped by the subsystem or pathway that their identifiers have in BiGG, VMH, KEGG or MetaCyc, so a group may be only a fragment of its pathway.

- H2O + Phosphoenolpyruvate + D-Erythrose4-phosphate => Phosphate + H+ + DAHP in the cytosol. Phosphoenolpyruvate:D-erythrose-4-phosphate (EC 2.5.1.54, 4.1.2.15), no gene assigned.
- DAHP => Phosphate + H+ + 5-Dehydroquinate in the cytosol. 2-Dehydro-3-deoxy-D-arabino-heptonate 7-phosphate phosphate-lyase (EC 4.2.3.4, 4.6.1.3), no gene assigned.
- 5-Dehydroquinate => H2O + 3-Dehydroshikimate in the cytosol. 3-Dehydroquinate hydro-lyase (EC 4.2.1.10), no gene assigned.
- NADP + Shikimate <=> NADPH + H+ + 3-Dehydroshikimate in the cytosol. Shikimate:NADP+ 5-oxidoreductase (EC 1.1.1.25, 1.1.1.282), no gene assigned.
- ATP + Shikimate => ADP + 3-phosphoshikimate in the cytosol. ATP:shikimate 3-phosphotransferase (EC 2.7.1.71), no gene assigned.
- Phosphoenolpyruvate + 3-phosphoshikimate <=> Phosphate + H+ + 5-O--1-Carboxyvinyl-3-phosphoshikimate in the cytosol. Phosphoenolpyruvate:3-phosphoshikimate (EC 2.5.1.19), no gene assigned.
- 5-O--1-Carboxyvinyl-3-phosphoshikimate => Phosphate + H+ + Chorismate in the cytosol. 5-O-(1-Carboxyvinyl)-3-phosphoshikimate phosphate-lyase (EC 4.2.3.5), no gene assigned.